PS_utrecht_gapfilled_RCH2-xylose (NJPBioInfoProjects/bf768_final_project_psimiae_database): Transport, Mitochondrial
Organism: an organism or community that the file does not name
4 reactions.
The model file names no subsystems; reactions are grouped by the subsystem or pathway that their identifiers have in BiGG, VMH, KEGG or MetaCyc, so a group may be only a fragment of its pathway.

reaction | equation | compartment | EC | gene rule | PMID
CO2 transporter via diffusion | CO2 [extracellular space] <=> CO2 [cytosol] | several | - | - | -
L-tryptophan transport in via proton symport | L-Tryptophan [extracellular space] + H+ [extracellular space] <=> H+ [cytosol] + L-Tryptophan [cytosol] | several | 2.A.3.1.- | - | -
TYRt6 | L-Tyrosine [extracellular space] + H+ [extracellular space] <=> L-Tyrosine [cytosol] + H+ [cytosol] | several | 2.A.3.1.- | - | -
HISt2 | H+ [extracellular space] + L-Histidine [extracellular space] <=> H+ [cytosol] + L-Histidine [cytosol] | several | - | - | -